AGORA2 Enterococcus faecalis T5: Fructose and mannose metabolism
Organism: Enterococcus faecalis T5
10 reactions and 9 genes.

1. D-Fructose 1-Phosphate D-Glyceraldehyde-3-Phosphate-Lyase, EC 4.1.2.13
   D-Fructose 1-phosphate <=> Dihydroxyacetone phosphate + D-Glyceraldehyde  (cytosol)
   Genes: WMS_RS09415

2. Rhamnulose-1-phosphate aldolase, EC 4.1.2.19
   L-Rhamnulose 1-phosphate <=> Dihydroxyacetone phosphate + (S)-lactaldehyde  (cytosol)
   Genes: rhaD

3. Hexokinase (D-Mannose:ATP), EC 2.7.1.1, 2.7.1.7
   ATP + D-Mannose => ADP + H+ + D-Mannose 6-phosphate  (cytosol)

4. Mannose-6-Phosphate Isomerase, EC 5.3.1.8
   D-Mannose 6-phosphate <=> D-Fructose 6-phosphate  (cytosol)
   Genes: manA

5. mannitol-1-phosphate 5-dehydrogenase, EC 1.1.1.17
   D-Mannitol 1-phosphate + NAD+ <=> D-Fructose 6-phosphate + H+ + NADH  (cytosol)
   Genes: WMS_RS05815

6. sorbitol-6-phosphate dehydrogenase, EC 1.1.1.140
   NAD+ + D-Sorbitol 6-phosphate <=> D-Fructose 6-phosphate + H+ + NADH  (cytosol)
   Genes: WMS_RS04180

7. Phosphomannomutase, EC 5.4.2.8
   D-Mannose 1-phosphate <=> D-Mannose 6-phosphate  (cytosol)
   Genes: WMS_RS14135

8. Hexokinase (D-Fructose:ATP), EC 2.7.1.1, 2.7.1.4
   ATP + D-Fructose => ADP + D-Fructose 6-phosphate + H+  (cytosol)
   Genes: scrK

9. L-rhamnose isomerase, EC 5.3.1.14
   L-Rhamnose <=> L-Rhamnulose  (cytosol)
   Genes: rhaA

10. rhamnulokinase, EC 2.7.1.5
   ATP + L-Rhamnulose => ADP + H+ + L-Rhamnulose 1-phosphate  (cytosol)
   Genes: rhaB

Genes: WMS_RS09415, scrK, WMS_RS05815, manA, WMS_RS14135, rhaA, rhaB, rhaD, WMS_RS04180